380_genome (pavan-kumar-s/community_modelling): tetrahydromethanopterin biosynthesis
Organism: an organism or community that the file does not name
3 reactions and 1 gene.

1. 2-amino-4-hydroxy-6-(D-erythro-1,2,3-trihydroxypropyl)-7,8-dihydropteridine glycolaldehyde-lyase, EC 4.1.2.25
   Dihydroneopterin => Glycolaldehyde + 6-hydroxymethyl dihydropterin  (cytosol)
   Genes: NODE_17_53381_52569
   MetaNetX MNXR97415

2. ATP:2-amino-4-hydroxy-6-hydroxymethyl-7,8-dihydropteridine 6'-pyrophosphotransferase, EC 2.7.6.3
   ATP + 6-hydroxymethyl dihydropterin => H+ + AMP + 2-Amino-4-hydroxy-6-hydroxymethyl-7-8-dihydropteridinediphosphate  (cytosol)
   Genes: NODE_17_53381_52569
   KEGG R03503; MetaNetX MNXR100694

3. 2-amino-4-hydroxy-6-hydroxymethyldihydropteridine diphosphokinase, EC 2.7.6.3
   ATP + 2-amino-6-[1-hydroxyethyl]-7-methyl-7,8-dihydropterin => 2 H+ + AMP + [1-(2-amino-7-methyl-4-oxo-7,8-dihydro-3H-pteridin-6-yl)]ethyl diphosphate  (cytosol)
   Genes: NODE_17_53381_52569